One carbon pool by folate - Escherichia coli DH1
KEGG pathway edj00670
Organism: Escherichia coli DH1 (Prokaryotes > Bacteria > Enterobacteria > Escherichia)
Derived from the reference map by orthology, which does not show that the pathway is active here.
Class: Metabolism > Metabolism of cofactors and vitamins

C1-unit interconversion, prokaryotes (module M00140, partly present):
1) Tetrahydrofolate <=> 5,10-Methylenetetrahydrofolate. 5,10-Methylenetetrahydrofolate + Glycine + H2O <=> Tetrahydrofolate + L-Serine (R00945, EC 2.1.2.1). Catalysed by glycine hydroxymethyltransferase: glyA (ECDH1ME8569_2478).
2) 5,10-Methylenetetrahydrofolate <=> 5,10-Methenyltetrahydrofolate. 5,10-Methylenetetrahydrofolate + NADP+ <=> 5,10-Methenyltetrahydrofolate + NADPH (R01220, EC 1.5.1.5). Catalysed by methylenetetrahydrofolate dehydrogenase (NADP+) / methenyltetrahydrofolate cyclohydrolase: folD (ECDH1ME8569_0514).
3) 5,10-Methenyltetrahydrofolate <=> 10-Formyltetrahydrofolate. 5,10-Methenyltetrahydrofolate + H2O <=> 10-Formyltetrahydrofolate + H+ (R01655, EC 3.5.4.9). Catalysed by methylenetetrahydrofolate dehydrogenase (NADP+) / methenyltetrahydrofolate cyclohydrolase: folD.
4) 10-Formyltetrahydrofolate <=> Tetrahydrofolate. Reaction R00943. No gene is listed for this step.

Further reactions:
  5-Methyltetrahydrofolate <=> Tetrahydrofolate. 5-Methyltetrahydrofolate + L-Homocysteine <=> Tetrahydrofolate + L-Methionine (R00946, EC 2.1.1.13). Catalysed by 5-methyltetrahydrofolate--homocysteine methyltransferase: metH (ECDH1ME8569_3875).
  Tetrahydrofolate <=> 5,10-Methylenetetrahydrofolate. [Protein]-S8-aminomethyldihydrolipoyllysine + Tetrahydrofolate <=> Dihydrolipoylprotein + 5,10-Methylenetetrahydrofolate + Ammonia (R04125, EC 2.1.2.10). Catalysed by glycine cleavage system T protein (aminomethyltransferase): gcvT (ECDH1ME8569_2807).
  5,10-Methylenetetrahydrofolate <=> Dihydrofolate. dUMP + 5,10-Methylenetetrahydrofolate <=> Dihydrofolate + dTMP (R02101, EC 2.1.1.45). Catalysed by thymidylate synthase: thyA (ECDH1ME8569_2734).
  Dihydrofolate <=> Tetrahydrofolate. Tetrahydrofolate + NAD+ <=> Dihydrofolate + NADH + H+ (R00936, EC 1.5.1.3). Catalysed by dihydrofolate reductase: folA (ECDH1ME8569_0047); dihydromonapterin reductase / dihydrofolate reductase: folM (ECDH1ME8569_1549).
  Dihydrofolate <=> Tetrahydrofolate. Tetrahydrofolate + NADP+ <=> Dihydrofolate + NADPH + H+ (R00939, EC 1.5.1.3). Catalysed by dihydrofolate reductase: folA; dihydromonapterin reductase / dihydrofolate reductase: folM.
  5,10-Methylenetetrahydrofolate => 5-Methyltetrahydrofolate. 5-Methyltetrahydrofolate + NAD+ <=> 5,10-Methylenetetrahydrofolate + NADH + H+ (R07168, EC 1.5.1.54). Catalysed by methylenetetrahydrofolate reductase (NADH): metF (ECDH1ME8569_3810).
  5,10-Methenyltetrahydrofolate => Folinic acid. Folinic acid <=> 5,10-Methenyltetrahydrofolate + H2O (R02300, EC 2.1.2.10). Catalysed by glycine cleavage system T protein (aminomethyltransferase): gcvT.
  Folinic acid => 5,10-Methenyltetrahydrofolate. ATP + Folinic acid + H+ <=> ADP + Orthophosphate + 5,10-Methenyltetrahydrofolate (R02301, EC 6.3.3.2). Catalysed by 5-formyltetrahydrofolate cyclo-ligase: ygfA (ECDH1ME8569_2813).
  5,10-Methenyltetrahydrofolate => Tetrahydrofolate. 5'-Phosphoribosylglycinamide + 5,10-Methenyltetrahydrofolate + H2O <=> 5'-Phosphoribosyl-N-formylglycinamide + Tetrahydrofolate (R04326, EC 2.1.2.2). Catalysed by phosphoribosylglycinamide formyltransferase 1: purN (ECDH1ME8569_2426).
  10-Formyltetrahydrofolate => Tetrahydrofolate. 10-Formyltetrahydrofolate + H2O <=> Formate + Tetrahydrofolate (R00944, EC 3.5.1.10). Catalysed by formyltetrahydrofolate deformylase: purU (ECDH1ME8569_1171).
  10-Formyltetrahydrofolate => Tetrahydrofolate. L-Methionyl-tRNA + 10-Formyltetrahydrofolate <=> Tetrahydrofolate + N-Formylmethionyl-tRNA (R03940, EC 2.1.2.9). Catalysed by methionyl-tRNA formyltransferase: fmt (ECDH1ME8569_3166).
  10-Formyltetrahydrofolate <=> Tetrahydrofolate. 10-Formyltetrahydrofolate + 5'-Phosphoribosylglycinamide <=> Tetrahydrofolate + 5'-Phosphoribosyl-N-formylglycinamide (R04325, EC 2.1.2.2). Catalysed by phosphoribosylglycinamide formyltransferase 1: purN.
  10-Formyltetrahydrofolate <=> Tetrahydrofolate. 10-Formyltetrahydrofolate + 1-(5'-Phosphoribosyl)-5-amino-4-imidazolecarboxamide <=> Tetrahydrofolate + 1-(5'-Phosphoribosyl)-5-formamido-4-imidazolecarboxamide (R04560, EC 2.1.2.3). Catalysed by phosphoribosylaminoimidazolecarboxamide formyltransferase / IMP cyclohydrolase: purH (ECDH1ME8569_3866).
  Folate => Tetrahydrofolate. Tetrahydrofolate + 2 NAD+ <=> Folate + 2 NADH + 2 H+ (R00937, EC 1.5.1.3). Catalysed by dihydrofolate reductase: folA.
  Folate => Tetrahydrofolate. Tetrahydrofolate + 2 NADP+ <=> Folate + 2 NADPH + 2 H+ (R00940, EC 1.5.1.3). Catalysed by dihydrofolate reductase: folA.
  Folate <=> Dihydrofolate. Dihydrofolate + NAD+ <=> Folate + NADH + H+ (R02235, EC 1.5.1.3). Catalysed by dihydrofolate reductase: folA.
  Folate <=> Dihydrofolate. Dihydrofolate + NADP+ <=> Folate + NADPH + H+ (R02236, EC 1.5.1.3). Catalysed by dihydrofolate reductase: folA.

Modules complete in this genome:
  Tetrahydrofolate biosynthesis, GTP => THF (M00126)
  Betaine biosynthesis, choline => betaine (M00555)
  Glycine cleavage system (M00621)
